2,5-xylenol and 3,5-xylenol degradation in Phenylobacterium zucineum
Subsystem of Phenylobacterium-zucineum (paromita98/RECONSTRUCTION-OF-GENOME-SCALE-METABOLIC-MODEL), a genome-scale metabolic model of Phenylobacterium zucineum. It holds 13 reactions and 5 genes.

reaction | equation | compartment | EC | gene rule | PMID
rxn00958_c0: 4-Hydroxybenzaldehyde:NADP+ oxidoreductase | H2O + NADP + p-Hydroxybenzaldehyde <=> 2 H+ + NADPH + 4-Hydroxybenzoate | cytosol | 1.2.1.7 | NC_011144_1_1133395_1132082 | -
rxn01033_c0: benzaldehyde:NADP+ oxidoreductase | H2O + NADP + Benzaldehyde <=> 2 H+ + NADPH + Benzoate | cytosol | 1.2.1.7 | NC_011144_1_1133395_1132082 | -
rxn01597_c0: cyclohexanol:NAD+ oxidoreductase | H+ + NADH + Cyclohexanone <=> NAD + Hexalin | cytosol | 1.1.1.245 | NC_011144_1_3228188_3228952 | -
rxn01902_c0: Phenylethylalcohol:NAD+ oxidoreductase | NAD + 2-phenylethanol <=> H+ + NADH + alpha-Tolualdehyde | cytosol | 1.1.1.1 | - | -
rxn01919_c0: Gentisate:oxygen 1,2-oxidoreductase (decyclizing) | O2 + Gentisate => H+ + Maleylpyruvate | cytosol | 1.13.11.4 | - | -
rxn02749_c0: (R)-2-Methylmalate hydro-lyase | D-Citramalate <=> H2O + Citraconate | cytosol | 4.2.1.35 | NC_011144_1_100031_98619 and NC_011144_1_97747_97103 | -
rxn02996_c0: 4-Hydroxyphenylethanol:NAD+ oxidoreductase | NAD + Tyrosol <=> H+ + NADH + 4-Hydroxyphenylacetaldehyde | cytosol | 1.1.1.1 | - | -
rxn03601_c0: p-Methylbenzaldehyde:NADP+ oxidoreductase | H2O + NADP + p-Tolualdehyde <=> 2 H+ + NADPH + Toluate | cytosol | 1.2.1.7 | NC_011144_1_1133395_1132082 or NC_011144_1_1841995_1843413 | -
rxn12782_c0: Benzaldehyde dehydrogenase | H2O + NAD + p-Tolualdehyde <=> 2 H+ + NADH + Toluate | cytosol | 1.2.1.7 | NC_011144_1_1133395_1132082 | -
rxn03934_c0: rxn03934 | H2O + NADP + o-Tolualdehyde <=> 2 H+ + NADPH + o-Toluate | cytosol | 1.2.1.7 | NC_011144_1_1133395_1132082 or NC_011144_1_1841995_1843413 | -
rxn03935_c0: rxn03935 | H2O + NADP + m-Tolualdehyde <=> 2 H+ + NADPH + m-toluate | cytosol | 1.2.1.7 | NC_011144_1_1133395_1132082 or NC_011144_1_1841995_1843413 | -
rxn12781_c0: Benzaldehyde dehydrogenase | H2O + NAD + m-Tolualdehyde <=> 2 H+ + NADH + m-toluate | cytosol | 1.2.1.7 | NC_011144_1_1133395_1132082 | -
rxn07481_c0: 3-hydroxybenzaldehyde:NADP+ oxidoreductase | H2O + NADP + 3-Hydroxybenzaldehyde <=> 2 H+ + NADPH + 3-Hydroxybenzoate | cytosol | 1.2.1.7 | NC_011144_1_1133395_1132082 | -